Cardiolipin Biosynthesis CL(13:0/15:0/16:0/23:0) (SMP0666589)

Organism: Rattus norvegicus
Category: Metabolite Pathway / Metabolic
Propagated by homology from SMP0225902

Summary:
Cardiolipin (CL) is an important component of the inner mitochondrial membrane where it constitutes about 20% of the total lipid composition. It is essential for the optimal function of numerous enzymes that are involved in mitochondrial energy metabolism (Wikipedia). Cardiolipin biosynthesis occurs mainly in the mitochondria, but there also exists an alternative synthesis route for CDP-diacylglycerol that takes place in the endoplasmic reticulum. This second route may supplement this pathway. All membrane-localized enzymes are coloured dark green in the image. First, dihydroxyacetone phosphate (or glycerone phosphate) from glycolysis is used by the cytosolic enzyme glycerol-3-phosphate dehydrogenase [NAD(+)] to synthesize sn-glycerol 3-phosphate. Second, the mitochondrial outer membrane enzyme glycerol-3-phosphate acyltransferase esterifies an acyl-group to the sn-1 position of sn-glycerol 3-phosphate to form 1-acyl-sn-glycerol 3-phosphate (lysophosphatidic acid or LPA). Third, the enzyme 1-acyl-sn-glycerol-3-phosphate acyltransferase converts LPA into phosphatidic acid (PA or 1,2-diacyl-sn-glycerol 3-phosphate) by esterifying an acyl-group to the sn-2 position of the glycerol backbone. PA is then transferred to the inner mitochondrial membrane to continue cardiolipin synthesis. Fourth, magnesium-dependent phosphatidate cytidylyltransferase catalyzes the conversion of PA into CDP-diacylglycerol. Fifth, CDP-diacylglycerol--glycerol-3-phosphate 3-phosphatidyltransferase synthesizes phosphatidylglycerophosphate (PGP). Sixth, phosphatidylglycerophosphatase and protein-tyrosine phosphatase dephosphorylates PGP to form phosphatidylglycerol (PG). Last, cardiolipin synthase catalyzes the synthesis of cardiolipin by transferring a phosphatidyl group from a second CDP-diacylglycerol to PG. It requires a divalent metal cation cofactor.

References:
PMID 15057822, PMID 22673903, PMID 15489334, PMID 15632090